One subsystem of bin31.fa_assembly.RAST.mdl (vicru93/Community-scale-metabolic-modelling-in-AD), a genome-scale metabolic model of an organism or community that the file does not name: 4 reactions and 15 genes.
The model file names no subsystems; reactions are grouped by the subsystem or pathway that their identifiers have in BiGG, VMH, KEGG or MetaCyc, so a group may be only a fragment of its pathway.

- CoA + Propionyladenylate => AMP + H+ + Propionyl-CoA in the cytosol. Propionyladenylate:CoA propionyltransferase (EC 6.2.1.17, 6.2.1.1), encoded by bin31.fa_assembly.RAST.CDS.129 and bin31.fa_assembly.RAST.CDS.461 and bin31.fa_assembly.RAST.CDS.129_mRNA and bin31.fa_assembly.RAST.CDS.1946_mRNA and bin31.fa_assembly.RAST.CDS.461_mRNA and bin31.fa_assembly.RAST.CDS.1946.
- NADH + H+ + Propanal <=> NAD + Optal in the cytosol. Propane-1,3-diol:NAD+ 1-oxidoreductase (EC 1.1.1.202, 1.1.1.1), encoded by bin31.fa_assembly.RAST.CDS.992.
- CoA + 2-Oxobutyrate + 2 Oxidizedferredoxin => CO2 + H+ + Propionyl-CoA + 2 Reducedferredoxin in the cytosol. 2-oxobutanoate:ferredoxin 2-oxidoreductase (CoA-propanoylating) (EC 1.2.7.2, 1.2.7.1), encoded by bin31.fa_assembly.RAST.CDS.2093 and bin31.fa_assembly.RAST.CDS.2094_mRNA and bin31.fa_assembly.RAST.CDS.2091_mRNA and bin31.fa_assembly.RAST.CDS.2093_mRNA and bin31.fa_assembly.RAST.CDS.2092 and bin31.fa_assembly.RAST.CDS.2091 and bin31.fa_assembly.RAST.CDS.2092_mRNA and bin31.fa_assembly.RAST.CDS.2094.
- NH3 + 2-Oxobutyrate => 1-Aminocyclopropane-1-carboxylate + H2O in the cytosol. 1-aminocyclopropane-1-carboxylate aminohydrolase (isomerizing) (EC 4.1.99.4, 3.5.99.7), no gene assigned.

Genes: bin31.fa_assembly.RAST.CDS.129, bin31.fa_assembly.RAST.CDS.461, bin31.fa_assembly.RAST.CDS.129_mRNA, bin31.fa_assembly.RAST.CDS.1946_mRNA, bin31.fa_assembly.RAST.CDS.461_mRNA, bin31.fa_assembly.RAST.CDS.1946, bin31.fa_assembly.RAST.CDS.992, bin31.fa_assembly.RAST.CDS.2093, bin31.fa_assembly.RAST.CDS.2094_mRNA, bin31.fa_assembly.RAST.CDS.2091_mRNA, bin31.fa_assembly.RAST.CDS.2093_mRNA, bin31.fa_assembly.RAST.CDS.2092, bin31.fa_assembly.RAST.CDS.2091, bin31.fa_assembly.RAST.CDS.2092_mRNA, bin31.fa_assembly.RAST.CDS.2094

Subsystem: Propanoate metabolism